Arginine and proline metabolism in Staphylococcus aureus M0536
Subsystem of AGORA2 Staphylococcus aureus M0536, a genome-scale metabolic model of Staphylococcus aureus M0536, version 2.01. It holds 24 reactions and 25 genes.

reaction | equation | compartment | EC | gene rule | PMID
5DOAN: 5-deoxyadenosine nuclosidase | 5-Deoxyadenosine + H2O => 5-deoxyribose + Adenine | cytosol | - | - | -
ACOTA: acetylornithine transaminase | N(2)-acetyl-L-ornithine + 2-Oxoglutarate <=> 2-acetamido-5-oxopentanoate + L-glutamate | cytosol | 2.6.1.11 | 1158684.3.138_7.peg | -
ORNTAC: ornithine transacetylase | N(2)-acetyl-L-ornithine + L-glutamate <=> N-acetyl-L-glutamate(2-) + Ornithine | cytosol | 2.3.1.35 | 1158684.3.1949_17.peg | -
ACGK: acetylglutamate kinase | N-acetyl-L-glutamate(2-) + ATP => N-acetyl-L-gamma-glutamyl phosphate(3-) + ADP | cytosol | 2.7.2.8 | 1158684.3.137_19_1.peg | -
ORNTA: ornithine transaminase | 2-Oxoglutarate + Ornithine => L-Glutamate 5-semialdehyde + L-glutamate | cytosol | 2.6.1.13 | U1Q_RS04710 | -
ADMDC: Adenosylmethionine Decarboxylase | S-Adenosyl-L-methionine + H+ => S-Adenosylmethioninamine + CO2 | cytosol | 4.1.1.50 | - | -
ALPHNH: allophanate hydrolase | Allophanate + H2O + 3 H+ => 2 CO2 + 2 Ammonium | cytosol | 3.5.1.54 | (U1Q_RS11730 or U1Q_RS07255) and (U1Q_RS11725 or U1Q_RS07260) | -
AMID: amidase | 4-Guanidinobutanamide + H2O => 4-Guanidinobutanoate + Ammonium | cytosol | 3.5.1.4 | U1Q_RS13875 | -
AMID2: amidase | H2O + 2-Phenylacetamide => Ammonium + phenylacetate | cytosol | 3.5.1.4 | U1Q_RS13875 | -
AMID4: amidase | Acetamide + H2O => Acetate + Ammonium | cytosol | 3.5.1.4 | U1Q_RS13875 | -
AMID5: amidase | Acrylamide + H2O => acrylate + Ammonium | cytosol | 3.5.1.4 | U1Q_RS13875 | -
ARGDA: Arginine deiminase | L-arginine + H2O => L-citrulline + Ammonium | cytosol | 3.5.3.6 | U1Q_RS16840 | -
ARGDC: arginine decarboxylase | L-arginine + H+ => agmatinium(2+) + CO2 | cytosol | 4.1.1.19 | U1Q_RS06040 | -
AGMT: agmatinase | agmatinium(2+) + H2O => Putrescine + Urea | cytosol | 3.5.3.11 | - | -
UREA: urease | H2O + 2 H+ + Urea => CO2 + 2 Ammonium | cytosol | 3.5.1.5 | (U1Q_RS15150 and U1Q_RS15145 and U1Q_RS15140) or (U1Q_RS15155 and U1Q_RS15165 and U1Q_RS15160 and U1Q_RS15170) | -
CBMKr: Carbamate kinase | ATP + CO2 + Ammonium <=> ADP + Carbamoyl phosphate + 2 H+ | cytosol | 2.7.2.2 | U1Q_RS09560 or U1Q_RS16825 | -
EHGLAT: L-Erythro-4-Hydroxyglutamate:2-Oxoglutarate Aminotransferase | 2-Oxoglutarate + erythro-4-hydroxy-L-glutamate(1-) => 4-hydroxy-2-oxoglutarate(2-) + L-glutamate | cytosol | 2.6.1.1 | U1Q_RS13500 | -
MTAN: methylthioadenosine nucleosidase | 5-Methylthioadenosine + H2O => 5-Methylthio-D-ribose + Adenine | cytosol | 3.2.2.16 | U1Q_RS11680 and U1Q_RS11680 | -
NOS1: Nitric Oxide Synthase (Intermediate Forming) | L-arginine + H+ + NADPH + O2 => H2O + NADP+ + N-(omega)-Hydroxyarginine | cytosol | 1.14.13.39 | U1Q_RS13395 | -
NWHARGOX: N-(omega)-Hydroxyarginine,NADPH:oxygen oxidoreductase (nitric-oxide-forming) | NADPH + 2 N-(omega)-Hydroxyarginine + 2 O2 => 2 L-citrulline + 2 H2O + H+ + NADP+ + 2 Nitric oxide | cytosol | 1.14.13.165 | U1Q_RS13395 | -
P5CRyr: L-ProlineNADP+ 5-oxidoreductase | NADP+ + L-proline <=> 1-Pyrroline-5-carboxylate + 2 H+ + NADPH | cytosol | 1.5.1.2 | U1Q_RS11215 | -
PRO1x: L-ProlineNAD+ 5-Oxidoreductase | NAD+ + L-proline => 1-Pyrroline-5-carboxylate + 2 H+ + NADH | cytosol | 1.5.1.2, 1.5.99.8 | U1Q_RS11215 | -
PROD2: Proline Dehydrogenase | FAD + L-proline => 1-Pyrroline-5-carboxylate + FADH2 + H+ | cytosol | 1.5.-.-, 1.5.99.8 | U1Q_RS12480 | -
PROD3: Proline dehydrogenase (trans-4-Hydroxy-L-proline) | trans-4-hydroxy-L-proline + FAD <=> L-1-Pyrroline-3-hydroxy-5-carboxylate + FADH2 + H+ | cytosol | 1.5.99.8 | U1Q_RS12480 | -